One subsystem of Recon205_20150128 (opencobra/cobratoolbox), a genome-scale metabolic model of Homo sapiens: 2071 reactions and 271 genes (part 9 of 15).

1068. Y+LAT2 Utilized transport
   Sodium [extracellular space] + L-proline [extracellular space] + L-valine [cytosol] → Sodium [cytosol] + L-valine [extracellular space] + L-proline [cytosol]
   Genes: SLC7A6
   Evidence: PMID 14770309, 14770310

1069. Y+LAT2 Utilized transport
   Sodium [extracellular space] + L-valine [extracellular space] + L-proline [cytosol] → Sodium [cytosol] + L-proline [extracellular space] + L-valine [cytosol]
   Genes: SLC7A6
   Evidence: PMID 14770309, 14770310

1070. Y+LAT2 Utilized transport
   Sodium [extracellular space] + L-threonine [cytosol] + L-proline [extracellular space] → Sodium [cytosol] + L-threonine [extracellular space] + L-proline [cytosol]
   Genes: SLC7A6
   Evidence: PMID 14770309, 14770310

1071. Y+LAT2 Utilized transport
   Sodium [extracellular space] + L-threonine [extracellular space] + L-proline [cytosol] → Sodium [cytosol] + L-threonine [cytosol] + L-proline [extracellular space]
   Genes: SLC7A6
   Evidence: PMID 14770309, 14770310

1072. Proline transport (sodium symport) (2:1)
   2 Sodium [extracellular space] + L-proline [extracellular space] ⇌ 2 Sodium [cytosol] + L-proline [cytosol]
   Genes: SLC6A7
   Evidence: PMID 12719981

1073. aspartate intake by system ASCT-1 transporter
   Sodium [extracellular space] + L-aspartate(1-) [extracellular space] + L-proline [cytosol] → Sodium [cytosol] + L-aspartate(1-) [cytosol] + L-proline [extracellular space]
   Genes: SLC1A4
   Evidence: PMID 14502423, 11824937
   Note: ASCT-1 transport system operates at the basolateral surface, acts as an amino acid exchanger. Preferred substrates are small neutral amino acids, however shown to have transport proline and hydroxy-proline. At acidic ph also transports aspartate and glutamate. the ASCT-1 operates in a similar mechanism as ASCT-2.

1074. diffusion of aspartate into blood
   L-aspartate(1-) [cytosol] → L-aspartate(1-) [extracellular space]

1075. L-aspartate transport via Na, H symport and K antiport
   proton [extracellular space] + 3 Sodium [extracellular space] + potassium [cytosol] + L-aspartate(1-) [extracellular space] → proton [cytosol] + 3 Sodium [cytosol] + L-aspartate(1-) [cytosol] + potassium [extracellular space]
   Genes: (SLC1A6) or (SLC1A1) or (SLC1A3) or (SLC1A2) or (SLC1A7)
   Evidence: PMID 14530974
   Note: SAB  see Kanai and Hediger 2003

1076. H+/K+ gastric/non-gastric P-ATPase and ABC ATPase, EC 3.6.3.10
   Water [cytosol] + ATP [cytosol] + potassium [extracellular space] → ADP [cytosol] + hydrogenphosphate [cytosol] + proton [extracellular space] + potassium [cytosol]
   Genes: ATP4A and ATP4B
   Evidence: PMID 2160952, 7900835
   Note: TV, RS (5/16/2005) This reaction are catalyzed by two classes of ATPase pumps (P-and ABC types)

1077. D-aspartate transport via Na, H symport and K antiport
   proton [extracellular space] + 3 Sodium [extracellular space] + D-aspartate(1-) [extracellular space] + potassium [cytosol] → proton [cytosol] + 3 Sodium [cytosol] + D-aspartate(1-) [cytosol] + potassium [extracellular space]
   Genes: (SLC1A6) or (SLC1A1) or (SLC1A3) or (SLC1A2) or (SLC1A7)
   Evidence: PMID 14530974
   Note: SAB  see Kanai and Hediger 2003

1078. D-aspartate transport, extracellular
   D-aspartate(1-) [cytosol] ⇌ D-aspartate(1-) [extracellular space]
   Note: D-aspartate may exit by diffusion or require specific transporters.

1079. Na+/K+ exchanging ATPase, EC 3.6.3.9
   Water [cytosol] + ATP [cytosol] + Sodium [cytosol] + potassium [extracellular space] → ADP [cytosol] + proton [cytosol] + hydrogenphosphate [cytosol] + Sodium [extracellular space] + potassium [cytosol]
   Genes: (ATP1B1 and ATP1A3) or (ATP1A2 and ATP1B4) or (ATP1B3 and ATP1A1) or (ATP1B1 and ATP1A4) or (ATP1B2 and ATP1A3) or (ATP1B2 and ATP1A1) or (ATP1B2 and ATP1A2) or (ATP1B1 and ATP1A1) or (ATP1B4 and ATP1A1) or (ATP1A4 and ATP1B4) or (ATP1B1 and ATP1A2)
   Evidence: PMID 10456317, 8833915, 9159180
   Note: AMF TDV (8/25/2005, stoichiometry changed)

1080. Glutamate transport via Na, H symport and K antiport
   proton [extracellular space] + 3 Sodium [extracellular space] + potassium [cytosol] + L-glutamate(1-) [extracellular space] → proton [cytosol] + 3 Sodium [cytosol] + L-glutamate(1-) [cytosol] + potassium [extracellular space]
   Genes: (SLC1A6) or (SLC1A1) or (SLC1A3) or (SLC1A2) or (SLC1A7)
   Evidence: PMID 14530974
   Note: SAB  see Kanai and Hediger 2003

1081. L-cystine/L-glutamate exchanger
   L-glutamate(1-) [cytosol] + L-cystine [extracellular space] → L-cystine [cytosol] + L-glutamate(1-) [extracellular space]
   Genes: SLC7A11 and SLC3A2
   Evidence: PMID 14770310
   Note: SAB  see PMID 14770310

1082. Major Facilitator(MFS) TCDB:2.A.18.6.3
   Sodium [extracellular space] + L-glutamate(1-) [extracellular space] → Sodium [cytosol] + L-glutamate(1-) [cytosol]
   Genes: SLC38A3
   Evidence: PMID 10823827

1083. L-glutamate secretion via secretory vesicle (ATP driven), EC 3.6.3.21
   Water [cytosol] + ATP [cytosol] + L-glutamate(1-) [cytosol] → ADP [cytosol] + proton [cytosol] + hydrogenphosphate [cytosol] + L-glutamate(1-) [extracellular space]
   Genes: (SLC17A6) or (SLC17A8) or (SLC17A7)
   Evidence: PMID 11432869, 12811560, 15383652
   Note: SAB This reaction represents the ATP driven secretion of glu from the cell.  It leaves out the vesicle because a compartment is not available for that. ATP demand is not known stoichiometrically.

1084. glutamate intake by system ASCT-1 transporter
   Sodium [extracellular space] + L-glutamate(1-) [extracellular space] + L-proline [cytosol] → Sodium [cytosol] + L-glutamate(1-) [cytosol] + L-proline [extracellular space]
   Genes: SLC1A4
   Evidence: PMID 14502423, 11824937
   Note: ASCT-1 transport system operates at the basolateral surface, acts as an amino acid exchanger. Preferred substrates are small neutral amino acids, however shown to have transport proline and hydroxy-proline. At acidic ph also transports aspartate and glutamate. the ASCT-1 operates in a similar mechanism as ASCT-2.

1085. Orotate-Glutamate Antiport
   L-glutamate(1-) [cytosol] + Orotate [extracellular space] ⇌ L-glutamate(1-) [extracellular space] + Orotate [cytosol]
   Genes: SLC22A7

1086. glutamate transport by B0AT3
   Sodium [extracellular space] + Chloride [extracellular space] + L-glutamate(1-) [extracellular space] → Sodium [cytosol] + L-glutamate(1-) [cytosol] + Chloride [cytosol]
   Genes: SLC6A18 and CLTRN

1087. Postulated transport reaction
   Orotate [extracellular space] ⇌ Orotate [cytosol]
   Evidence: PMID 7419607

1088. transport of L-Proline by the apical IMINO amino acid transporters in kidney and intestine
   2 Sodium [extracellular space] + Chloride [extracellular space] + L-proline [extracellular space] → 2 Sodium [cytosol] + Chloride [cytosol] + L-proline [cytosol]
   Genes: SLC6A20 and CLTRN
   Evidence: PMID 19657969, 15632147, 18195088, 18400692, 16052352
   Note: IMINO transporter is suggested to be a candidate for iminoglycinuria (PMID: 16052352). Associted with collectrin in kidney.

1089. L-ProlineNAD+ 5-oxidoreductase, EC 1.5.1.2
   Nicotinamide adenine dinucleotide + L-proline → 2 proton + Nicotinamide adenine dinucleotide - reduced + 1-Pyrroline-5-carboxylate  (cytosol)
   Genes: PRODH2
   Evidence: PMID 11458019

1090. transport of proline via PAT4
   L-proline [extracellular space] ⇌ L-proline [cytosol]
   Genes: SLC36A4

1091. L-proline reversible transport via proton symport
   proton [extracellular space] + L-proline [extracellular space] ⇌ proton [cytosol] + L-proline [cytosol]
   Genes: SLC36A2 or SLC36A1

1092. Na+/Ca2+-K+ exchange
   4 Sodium [cytosol] + potassium [extracellular space] + calcium(2+) [extracellular space] ⇌ 4 Sodium [extracellular space] + potassium [cytosol] + calcium(2+) [cytosol]
   Genes: (SLC24A4) or (SLC24A3) or (SLC24A1) or (SLC24A4) or (SLC24A2) or (SLC24A4)
   Evidence: PMID 10484410, 10662833, 11294880, 12379639, 14770312, 9478004

1093. Ca ATPase, EC 3.6.3.6
   Water [cytosol] + ATP [cytosol] + calcium(2+) [cytosol] → ADP [cytosol] + hydrogenphosphate [cytosol] + proton [extracellular space] + calcium(2+) [extracellular space]
   Genes: (ATP2B3) or (ATP2B2) or (ATP2B1) or (ATP2B4)
   Evidence: PMID 7876199, 8396145
   Note: plasma membrane version (SR and ER versions also exist) stoichiometry actually varies (number of Ca/ATP transported). See PMID: 7876199 NJ

1094. calcium / sodium antiporter (1:3), reversible
   3 Sodium [extracellular space] + calcium(2+) [cytosol] ⇌ 3 Sodium [cytosol] + calcium(2+) [extracellular space]
   Genes: (SLC8A3) or (SLC8A3) or (SLC8A3) or (SLC8A1) or (SLC8A3) or (SLC8A3) or (SLC8A2) or (SLC8A3)
   Evidence: PMID 12406570, 2484986

1095. Na+/Ca2+-NH4+ exchange
   4 Sodium [cytosol] + Ammonium [extracellular space] + calcium(2+) [extracellular space] ⇌ Ammonium [cytosol] + 4 Sodium [extracellular space] + calcium(2+) [cytosol]
   Genes: (SLC24A1) or (SLC24A2)
   Evidence: PMID 10484410, 10662833, 11294880, 12379639, 14770312, 9478004

1096. transpot of homocarnosine
   proton [extracellular space] + calcium(2+) [cytosol] + HC00900 [cytosol] ⇌ proton [cytosol] + calcium(2+) [extracellular space] + C03990 [extracellular space]
   Evidence: PMID 24514908
   Note: Here, we compare and contrast canonical membrane transport with a novel type of Ca(2+)-H+ coupling within cytoplasm, which produces uphill Ca2+ transport energized by spatial H+ ion gradients, and can result in the cytoplasmic compartmentalization of Ca2+ without requiring a partitioning membrane. The mechanism, demonstrated in mammalian myocytes, relies on diffusible cytoplasmic buffers, such as carnosine, homocarnosine and ATP, to which Ca2+ and H+ ions bind in an apparently competitive manner. These buffer molecules can actively recruit Ca2+ to acidic microdomains, in exchange for the movem

1097. Seratonin reversible transport in via sodium symport/potassium antiport (1:2)
   2 Sodium [extracellular space] + 2 potassium [cytosol] + serotonin(1+) [extracellular space] ⇌ 2 Sodium [cytosol] + serotonin(1+) [cytosol] + 2 potassium [extracellular space]
   Genes: SLC6A4
   Evidence: PMID 12719981

1098. KHte
   proton [cytosol] + potassium [extracellular space] ⇌ proton [extracellular space] + potassium [cytosol]

1099. transport of potassium
   potassium [cytosol] → potassium [extracellular space]
   Genes: (KCNJ8 or KCNJ11) and (ABCC8 or ABCC9)

1100. Serotonin uniport
   serotonin(1+) [extracellular space] ⇌ serotonin(1+) [cytosol]
   Genes: (SLC22A1) or (SLC22A2) or (SLC22A2)
   Evidence: PMID 12883891
   Note: SAB electrogenic, Na indepdendent & rev NJ

1101. serotonin transport by ENT4
   proton [extracellular space] + serotonin(1+) [extracellular space] ⇌ proton [cytosol] + serotonin(1+) [cytosol]
   Genes: SLC29A4

1102. Major Facilitator(MFS) TCDB:2.A.18.6.3
   Sodium [extracellular space] + L-aspartate(1-) [extracellular space] → Sodium [cytosol] + L-aspartate(1-) [cytosol]
   Genes: SLC38A3
   Evidence: PMID 10823827

1103. Amino Acid-Polyamine-Organocation (APC) TCDB:2.A.3.8.1
   L-threonine [cytosol] + L-tryptophan [extracellular space] ⇌ L-threonine [extracellular space] + L-tryptophan [cytosol]
   Genes: SLC7A5
   Evidence: PMID 14770309, 14770310

1104. Amino Acid-Polyamine-Organocation (APC) TCDB:2.A.3.8.1
   L-threonine [cytosol] + L-tyrosine [extracellular space] ⇌ L-threonine [extracellular space] + L-tyrosine [cytosol]
   Genes: SLC7A5
   Evidence: PMID 14770309, 14770310

1105. Amino Acid-Polyamine-Organocation (APC) TCDB:2.A.3.8.1
   L-threonine [cytosol] + L-valine [extracellular space] ⇌ L-threonine [extracellular space] + L-valine [cytosol]
   Genes: SLC7A5
   Evidence: PMID 14770309, 14770310

1106. Y+LAT2 Utilized transport
   Sodium [extracellular space] + L-threonine [extracellular space] + L-tryptophan [cytosol] → Sodium [cytosol] + L-threonine [cytosol] + L-tryptophan [extracellular space]
   Genes: SLC7A6
   Evidence: PMID 14770309, 14770310

1107. Y+LAT2 Utilized transport
   Sodium [extracellular space] + L-threonine [cytosol] + L-tryptophan [extracellular space] → Sodium [cytosol] + L-threonine [extracellular space] + L-tryptophan [cytosol]
   Genes: SLC7A6
   Evidence: PMID 14770309, 14770310

1108. Y+LAT2 Utilized transport
   Sodium [extracellular space] + L-threonine [extracellular space] + L-tyrosine [cytosol] → Sodium [cytosol] + L-threonine [cytosol] + L-tyrosine [extracellular space]
   Genes: SLC7A6
   Evidence: PMID 14770309, 14770310

1109. Y+LAT2 Utilized transport
   Sodium [extracellular space] + L-threonine [cytosol] + L-tyrosine [extracellular space] → Sodium [cytosol] + L-threonine [extracellular space] + L-tyrosine [cytosol]
   Genes: SLC7A6
   Evidence: PMID 14770309, 14770310

1110. Y+LAT2 Utilized transport
   Sodium [extracellular space] + L-threonine [extracellular space] + L-valine [cytosol] → Sodium [cytosol] + L-threonine [cytosol] + L-valine [extracellular space]
   Genes: SLC7A6
   Evidence: PMID 14770309, 14770310

1111. Y+LAT2 Utilized transport
   Sodium [extracellular space] + L-threonine [cytosol] + L-valine [extracellular space] → Sodium [cytosol] + L-threonine [extracellular space] + L-valine [cytosol]
   Genes: SLC7A6
   Evidence: PMID 14770309, 14770310

1112. Major Facilitator(MFS) TCDB:2.A.1.44.1
   L-threonine [extracellular space] ⇌ L-threonine [cytosol]
   Genes: SLC43A1
   Evidence: PMID 10049700, 10574970, 11389679, 11557028, 11564694, 12824232, 12930836, 14574404, 16288981, 911815

1113. Amino Acid-Polyamine-Organocation (APC) TCDB:2.A.3.8.15
   L-threonine [cytosol] + L-lysinium(1+) [extracellular space] → L-threonine [extracellular space] + L-lysinium(1+) [cytosol]
   Genes: SLC7A9
   Evidence: PMID 14770309, 14770310

1114. Transport of L-Threonine into the intestinal cells by ATB0 transporter
   2 Sodium [extracellular space] + L-threonine [extracellular space] + Chloride [extracellular space] → 2 Sodium [cytosol] + L-threonine [cytosol] + Chloride [cytosol]
   Genes: SLC6A14
   Evidence: PMID 18195088
   Note: ATB0 is both sodium and chloride coupled, with reaction stoichiometry 2Na+:1cl:1amino acid. The transporter is localted in the intestine, has a broad substrate specificity (both neutral and cationic amino acids), but is not involved in the transport of aspartate, glutamate and proline (PMID:18195088).

1115. transport of L-Threonine into the cell and efflux of L-Phenylalanine out of the cell by LAT2 on the basolateral surfaces of kidney and intestine.
   L-threonine [extracellular space] + L-phenylalanine [cytosol] → L-threonine [cytosol] + L-phenylalanine [extracellular space]
   Genes: SLC7A8 and SLC3A2
   Evidence: PMID 10574970, 18195088
   Note: higer affinity for small neutral amino acids that LAT1, functions as exchanger (antiport system), at the basolateral surface of memebranes in transporting epithelia. Localized in the proximal tubule of kidney, small intestine. Lesser expression in ivary, placenta and brain. Heterodimerization with CD-98 for traficking of the complex to the mebrane. (Pflugers Arch-Eur J Physiol (2000) 440:503-512 DOI 10.1007/s00420000274).

1116. transport of L-Phenylalanine into the intestinal cells by ATB0 transporter
   2 Sodium [extracellular space] + Chloride [extracellular space] + L-phenylalanine [extracellular space] → 2 Sodium [cytosol] + Chloride [cytosol] + L-phenylalanine [cytosol]
   Genes: SLC6A14
   Evidence: PMID 18195088
   Note: ATB0 is both sodium and chloride coupled, with reaction stoichiometry 2Na+:1cl:1amino acid. The transporter is localted in the intestine, has a broad substrate specificity (both neutral and cationic amino acids), but is not involved in the transport of aspartate, glutamate and proline (PMID:18195088).

1117. transport of L-Asparagine into the cell and efflux of L-Phenylalanine out of the cell by LAT2 on the basolateral surfaces of kidney and intestine.
   L-asparagine [extracellular space] + L-phenylalanine [cytosol] → L-asparagine [cytosol] + L-phenylalanine [extracellular space]
   Genes: SLC7A8 and SLC3A2
   Evidence: PMID 10574970, 18195088
   Note: higer affinity for small neutral amino acids that LAT1, functions as exchanger (antiport system), at the basolateral surface of memebranes in transporting epithelia. Localized in the proximal tubule of kidney, small intestine. Lesser expression in ivary, placenta and brain. Heterodimerization with CD-98 for traficking of the complex to the mebrane. (Pflugers Arch-Eur J Physiol (2000) 440:503-512 DOI 10.1007/s00420000274).

1118. transport of Phenylalanine by y+LAT1 or y+LAT2 with co-transporter of h in small intestine and kidney
   proton [extracellular space] + L-argininium(1+) [cytosol] + L-phenylalanine [extracellular space] → proton [cytosol] + L-argininium(1+) [extracellular space] + L-phenylalanine [cytosol]
   Genes: (SLC7A7 or SLC7A6) and (SLC3A2)
   Evidence: PMID 11546643, 18195088
   Note: y+LAT1 and y+LAT2 transporters requires CD98 for sequesterization to the plasma membrane. Acts as an amino acid exchanger, with influx of neutral aminoa acids and efflux of cationic amino acid, requires Na+ for optimal activity. Can also operate with H+ in absence of Na+ (PMID: 11546643).

1119. transport of L-Cysteine into the cell and efflux of L-Phenylalanine out of the cell by LAT2 on the basolateral surfaces of kidney and intestine.
   L-cysteine [extracellular space] + L-phenylalanine [cytosol] → L-cysteine [cytosol] + L-phenylalanine [extracellular space]
   Genes: SLC7A8 and SLC3A2
   Evidence: PMID 10574970, 18195088
   Note: higer affinity for small neutral amino acids that LAT1, functions as exchanger (antiport system), at the basolateral surface of memebranes in transporting epithelia. Localized in the proximal tubule of kidney, small intestine. Lesser expression in ivary, placenta and brain. Heterodimerization with CD-98 for traficking of the complex to the mebrane. (Pflugers Arch-Eur J Physiol (2000) 440:503-512 DOI 10.1007/s00420000274).

1120. phenylalanine transport by B0AT3
   Sodium [extracellular space] + Chloride [extracellular space] + L-phenylalanine [extracellular space] → Sodium [cytosol] + Chloride [cytosol] + L-phenylalanine [cytosol]
   Genes: SLC6A18 and CLTRN

1121. transport of L-Isoleucine into the cell and efflux of L-Phenylalanine out of the cell by LAT2 on the basolateral surfaces of kidney and intestine.
   L-isoleucine [extracellular space] + L-phenylalanine [cytosol] → L-phenylalanine [extracellular space] + L-isoleucine [cytosol]
   Genes: SLC7A8 and SLC3A2
   Evidence: PMID 10574970, 18195088
   Note: higer affinity for small neutral amino acids that LAT1, functions as exchanger (antiport system), at the basolateral surface of memebranes in transporting epithelia. Localized in the proximal tubule of kidney, small intestine. Lesser expression in ivary, placenta and brain. Heterodimerization with CD-98 for traficking of the complex to the mebrane. (Pflugers Arch-Eur J Physiol (2000) 440:503-512 DOI 10.1007/s00420000274).

1122. transport of methyl-histidine by system L transport (LAT2)
   L-phenylalanine [cytosol] + ttdcrn [extracellular space] ⇌ L-phenylalanine [extracellular space] + ttdcrn [cytosol]
   Evidence: PMID 2506342
   Note: If these effects were truly competitive then 3-methylhistidine may be transferred across cell membranes by carrier(s) responsible for glutamine, asparagine and histidine transfer (system N) and/or systems L and ASC. If transport is via the glutamine carrier then the interference by leucine (a system L substrate) and cysteine (a typical ASC substrate) could be non-competitive as occurs in the case of the uptake of glutamine itself (Hundal et al. 1987).

1123. transport of methyl-histidine by system N transport
   Sodium [cytosol] + ttdcrn [cytosol] ⇌ Sodium [extracellular space] + ttdcrn [extracellular space]
   Evidence: PMID 2506342
   Note: If these effects were truly competitive then 3-methylhistidine may be transferred across cell membranes by carrier(s) responsible for glutamine, asparagine and histidine transfer (system N) and/or systems L and ASC. If transport is via the glutamine carrier then the interference by leucine (a system L substrate) and cysteine (a typical ASC substrate) could be non-competitive as occurs in the case of the uptake of glutamine itself (Hundal et al. 1987).

1124. transport of methyl-histidine by system L transport (LAT1)
   L-leucine [cytosol] + ttdcrn [extracellular space] ⇌ L-leucine [extracellular space] + ttdcrn [cytosol]
   Evidence: PMID 2506342
   Note: If these effects were truly competitive then 3-methylhistidine may be transferred across cell membranes by carrier(s) responsible for glutamine, asparagine and histidine transfer (system N) and/or systems L and ASC. If transport is via the glutamine carrier then the interference by leucine (a system L substrate) and cysteine (a typical ASC substrate) could be non-competitive as occurs in the case of the uptake of glutamine itself (Hundal et al. 1987).

1125. leucine transport by B0AT3
   Sodium [extracellular space] + Chloride [extracellular space] + L-leucine [extracellular space] → Sodium [cytosol] + Chloride [cytosol] + L-leucine [cytosol]
   Genes: SLC6A18 and CLTRN

1126. transport of L-Valine by LAT1 in association with 4F2hc, across the apical surface of the memebranes.
   L-valine [extracellular space] + L-leucine [cytosol] → L-leucine [extracellular space] + L-valine [cytosol]
   Genes: SLC7A5 and SLC3A2
   Evidence: PMID 19035290, 12634921, 11901210, 10958334
   Note: leucine is the only amino acid tested for efflux. Expressed in ovary, placenta, brain, spleen, testis, activated lymphocytes and some tumor cells. Functions as a antiport transport system (DOI 10.1016/j.cell.2009.01.02), requires heterodimerization with glycoprotein CD98 (Pflugers Arch-Eur J Physiol (2000) 440:503-512, DOI 10.1007/s004240000274, PMID: 10958334).

1127. transport of 3-O-methyldopa'
   L-leucine [cytosol] + Acetyl-L-lysine [extracellular space] ⇌ L-leucine [extracellular space] + 3-O-methyldopa [cytosol]
   Evidence: PMID 2095572
   Note: These results indicated that the transcellular transport of L-alpha-methyldopa (L-alpha-MD) through the polarized Caco-2 cell monolayer was carrier mediated via the large neutral amino acid (LNAA) carrier. The similarities in the characteristics of L-alpha-MD transport exhibited by the Caco-2 model system and other intestinal models in vitro further substantiate the usefulness of this cell culture model for studying the intestinal transport of nutrients and drugs.

1128. Amino Acid-Polyamine-Organocation (APC) TCDB:2.A.3.8.1
   L-tryptophan [extracellular space] + L-valine [cytosol] ⇌ L-valine [extracellular space] + L-tryptophan [cytosol]
   Genes: SLC7A5
   Evidence: PMID 14770309, 14770310

1129. Amino Acid-Polyamine-Organocation (APC) TCDB:2.A.3.8.1
   L-tryptophan [extracellular space] + L-tyrosine [cytosol] ⇌ L-tyrosine [extracellular space] + L-tryptophan [cytosol]
   Genes: SLC7A5
   Evidence: PMID 14770309, 14770310

1130. Y+LAT2 Utilized transport
   Sodium [extracellular space] + L-tyrosine [extracellular space] + L-tryptophan [cytosol] → Sodium [cytosol] + L-tryptophan [extracellular space] + L-tyrosine [cytosol]
   Genes: SLC7A6
   Evidence: PMID 14770309, 14770310

1131. L-tryptophan transport in via sodium symport
   Sodium [extracellular space] + L-tryptophan [extracellular space] → Sodium [cytosol] + L-tryptophan [cytosol]
   Genes: (SLC6A14) or ((SLC6A19) and (CLTRN or ACE2))
   Evidence: PMID 11133652, 12719981

1132. Y+LAT2 Utilized transport
   Sodium [extracellular space] + L-valine [extracellular space] + L-tryptophan [cytosol] → Sodium [cytosol] + L-tryptophan [extracellular space] + L-valine [cytosol]
   Genes: SLC7A6
   Evidence: PMID 14770309, 14770310

1133. Y+LAT2 Utilized transport
   Sodium [extracellular space] + L-tryptophan [extracellular space] + L-tyrosine [cytosol] → Sodium [cytosol] + L-tyrosine [extracellular space] + L-tryptophan [cytosol]
   Genes: SLC7A6
   Evidence: PMID 14770309, 14770310

1134. Transport of 3-Hydroxy-L-Kynurenine
   L-tryptophan [cytosol] + 3 Hydroxy L kynurenine C10H12N2O4 [extracellular space] ⇌ 3-hydroxy-L-kynurenine [cytosol] + L-tryptophan [extracellular space]
   Genes: SLC7A5

1135. Y+LAT2 Utilized transport
   Sodium [extracellular space] + L-tryptophan [extracellular space] + L-valine [cytosol] → Sodium [cytosol] + L-valine [extracellular space] + L-tryptophan [cytosol]
   Genes: SLC7A6
   Evidence: PMID 14770309, 14770310

1136. L-tryptophan transport
   L-tryptophan [extracellular space] ⇌ L-tryptophan [cytosol]
   Genes: SLC36A4 or SLC16A10

1137. Amino Acid-Polyamine-Organocation (APC) TCDB:2.A.3.8.1
   L-tyrosine [extracellular space] + L-valine [cytosol] ⇌ L-valine [extracellular space] + L-tyrosine [cytosol]
   Genes: SLC7A5
   Evidence: PMID 14770309, 14770310

1138. L-tyrosine transport
   L-tyrosine [extracellular space] ⇌ L-tyrosine [cytosol]
   Genes: SLC16A10
   Evidence: PMID 11827462

1139. Y+LAT2 Utilized transport
   Sodium [extracellular space] + L-valine [extracellular space] + L-tyrosine [cytosol] → Sodium [cytosol] + L-tyrosine [extracellular space] + L-valine [cytosol]
   Genes: SLC7A6
   Evidence: PMID 14770309, 14770310

1140. L-tyrosine transport in via sodium symport
   Sodium [extracellular space] + L-tyrosine [extracellular space] → Sodium [cytosol] + L-tyrosine [cytosol]
   Genes: (SLC6A14) or ((SLC6A19) and (CLTRN or ACE2))
   Evidence: PMID 11133652, 12719981

1141. Y+LAT2 Utilized transport
   Sodium [extracellular space] + L-tyrosine [extracellular space] + L-valine [cytosol] → Sodium [cytosol] + L-valine [extracellular space] + L-tyrosine [cytosol]
   Genes: SLC7A6
   Evidence: PMID 14770309, 14770310

1142. Y+LAT2 Utilized transport
   Sodium [extracellular space] + L-serine [cytosol] + L-valine [extracellular space] → Sodium [cytosol] + L-serine [extracellular space] + L-valine [cytosol]
   Genes: SLC7A6
   Evidence: PMID 14770309, 14770310

1143. Y+LAT2 Utilized transport
   Sodium [extracellular space] + L-serine [extracellular space] + L-valine [cytosol] → Sodium [cytosol] + L-serine [cytosol] + L-valine [extracellular space]
   Genes: SLC7A6
   Evidence: PMID 14770309, 14770310

1144. Major Facilitator(MFS) TCDB:2.A.1.44.1
   L-serine [extracellular space] ⇌ L-serine [cytosol]
   Genes: SLC43A1
   Evidence: PMID 10049700, 10574970, 11389679, 11557028, 11564694, 12824232, 12930836, 14574404, 16288981, 911815

1145. transport of L-Valine into the intestinal cells by ATB0 transporter
   2 Sodium [extracellular space] + Chloride [extracellular space] + L-valine [extracellular space] → 2 Sodium [cytosol] + Chloride [cytosol] + L-valine [cytosol]
   Genes: SLC6A14
   Evidence: PMID 18195088
   Note: ATB0 is both sodium and chloride coupled, with reaction stoichiometry 2Na+:1cl:1amino acid. The transporter is localted in the intestine, has a broad substrate specificity (both neutral and cationic amino acids), but is not involved in the transport of aspartate, glutamate and proline (PMID:18195088).

1146. transport of L-Valine into the cell and efflux of L-Phenylalanine out of the cell by LAT2 on the basolateral surfaces of kidney and intestine.
   L-valine [extracellular space] + L-phenylalanine [cytosol] → L-phenylalanine [extracellular space] + L-valine [cytosol]
   Genes: SLC7A8 and SLC3A2
   Evidence: PMID 10574970, 18195088
   Note: higer affinity for small neutral amino acids that LAT1, functions as exchanger (antiport system), at the basolateral surface of memebranes in transporting epithelia. Localized in the proximal tubule of kidney, small intestine. Lesser expression in ivary, placenta and brain. Heterodimerization with CD-98 for traficking of the complex to the mebrane. (Pflugers Arch-Eur J Physiol (2000) 440:503-512 DOI 10.1007/s00420000274).

1147. valine transport by B0AT3
   Sodium [extracellular space] + Chloride [extracellular space] + L-valine [extracellular space] → Sodium [cytosol] + Chloride [cytosol] + L-valine [cytosol]
   Genes: SLC6A18 and CLTRN

1148. Major Facilitator(MFS) TCDB:2.A.18.8.1
   proton [extracellular space] + L-serine [extracellular space] → proton [cytosol] + L-serine [cytosol]
   Genes: SLC36A1
   Evidence: PMID 12748860

1149. transport of L-Serine into the intestinal cells by ATB0 transporter
   2 Sodium [extracellular space] + L-serine [extracellular space] + Chloride [extracellular space] → 2 Sodium [cytosol] + L-serine [cytosol] + Chloride [cytosol]
   Genes: SLC6A14
   Evidence: PMID 18195088
   Note: ATB0 is both sodium and chloride coupled, with reaction stoichiometry 2Na+:1cl:1amino acid. The transporter is localted in the intestine, has a broad substrate specificity (both neutral and cationic amino acids), but is not involved in the transport of aspartate, glutamate and proline (PMID:18195088).

1150. serine transport by B0AT3
   Sodium [extracellular space] + L-serine [extracellular space] + Chloride [extracellular space] → Sodium [cytosol] + L-serine [cytosol] + Chloride [cytosol]
   Genes: SLC6A18 and CLTRN

1151. transport of L-Tyrosine into the intestinal cells by ATB0 transporter
   2 Sodium [extracellular space] + Chloride [extracellular space] + L-tyrosine [extracellular space] → 2 Sodium [cytosol] + Chloride [cytosol] + L-tyrosine [cytosol]
   Genes: SLC6A14
   Evidence: PMID 18195088
   Note: ATB0 is both sodium and chloride coupled, with reaction stoichiometry 2Na+:1cl:1amino acid. The transporter is localted in the intestine, has a broad substrate specificity (both neutral and cationic amino acids), but is not involved in the transport of aspartate, glutamate and proline (PMID:18195088).

1152. transport of L-Tyrosine into the cell and efflux of L-Phenylalanine out of the cell by LAT2 on the basolateral surfaces of kidney and intestine.
   L-tyrosine [extracellular space] + L-phenylalanine [cytosol] → L-phenylalanine [extracellular space] + L-tyrosine [cytosol]
   Genes: SLC7A8 and SLC3A2
   Evidence: PMID 10574970, 18195088
   Note: higer affinity for small neutral amino acids that LAT1, functions as exchanger (antiport system), at the basolateral surface of memebranes in transporting epithelia. Localized in the proximal tubule of kidney, small intestine. Lesser expression in ivary, placenta and brain. Heterodimerization with CD-98 for traficking of the complex to the mebrane. (Pflugers Arch-Eur J Physiol (2000) 440:503-512 DOI 10.1007/s00420000274).

1153. tyrosine transport by B0AT3
   Sodium [extracellular space] + Chloride [extracellular space] + L-tyrosine [extracellular space] → Sodium [cytosol] + Chloride [cytosol] + L-tyrosine [cytosol]
   Genes: SLC6A18 and CLTRN

1154. transport of L-Tryptophan into the intestinal cells by ATB0 transporter
   2 Sodium [extracellular space] + Chloride [extracellular space] + L-tryptophan [extracellular space] → 2 Sodium [cytosol] + Chloride [cytosol] + L-tryptophan [cytosol]
   Genes: SLC6A14
   Evidence: PMID 18195088
   Note: ATB0 is both sodium and chloride coupled, with reaction stoichiometry 2Na+:1cl:1amino acid. The transporter is localted in the intestine, has a broad substrate specificity (both neutral and cationic amino acids), but is not involved in the transport of aspartate, glutamate and proline (PMID:18195088).

1155. tyrptophan transport by B0AT3
   Sodium [extracellular space] + Chloride [extracellular space] + L-tryptophan [extracellular space] → Sodium [cytosol] + Chloride [cytosol] + L-tryptophan [cytosol]
   Genes: SLC6A18 and CLTRN

1156. transport of L-Lysine into the intestinal cells by ATB0 transporter
   2 Sodium [extracellular space] + L-lysinium(1+) [extracellular space] + Chloride [extracellular space] → 2 Sodium [cytosol] + L-lysinium(1+) [cytosol] + Chloride [cytosol]
   Genes: SLC6A14
   Evidence: PMID 18195088
   Note: ATB0 is both sodium and chloride coupled, with reaction stoichiometry 2Na+:1cl:1amino acid. The transporter is localted in the intestine, has a broad substrate specificity (both neutral and cationic amino acids), but is not involved in the transport of aspartate, glutamate and proline (PMID:18195088).

1157. iso-leucine transport by B0AT3
   Sodium [extracellular space] + Chloride [extracellular space] + L-isoleucine [extracellular space] → Sodium [cytosol] + Chloride [cytosol] + L-isoleucine [cytosol]
   Genes: SLC6A18 and CLTRN

1158. Major Facilitator(MFS) TCDB:2.A.1.44.1
   L-homoserine [extracellular space] ⇌ L-homoserine [cytosol]
   Genes: SLC43A1
   Evidence: PMID 10049700, 10574970, 11389679, 11557028, 11564694, 12824232, 12930836, 14574404, 16288981, 911815

1159. glycine transport by B0AT3
   Sodium [extracellular space] + Glycine [extracellular space] + Chloride [extracellular space] → Sodium [cytosol] + Glycine [cytosol] + Chloride [cytosol]
   Genes: SLC6A18 and CLTRN

1160. Transport of L-Glutamine into the intestinal cells by ATB0 transporter
   2 Sodium [extracellular space] + L-glutamine [extracellular space] + Chloride [extracellular space] → 2 Sodium [cytosol] + L-glutamine [cytosol] + Chloride [cytosol]
   Genes: SLC6A14
   Evidence: PMID 18195088
   Note: ATB0 is both sodium and chloride coupled, with reaction stoichiometry 2Na+:1cl:1amino acid. The transporter is localted in the intestine, has a broad substrate specificity (both neutral and cationic amino acids), but is not involved in the transport of aspartate, glutamate and proline (PMID:18195088).

1161. glutamine transport by B0AT3
   Sodium [extracellular space] + L-glutamine [extracellular space] + Chloride [extracellular space] → Sodium [cytosol] + L-glutamine [cytosol] + Chloride [cytosol]
   Genes: SLC6A18 and CLTRN

1162. transport of L-Cysteine into the intestinal cells by ATB0 transporter
   2 Sodium [extracellular space] + L-cysteine [extracellular space] + Chloride [extracellular space] → 2 Sodium [cytosol] + L-cysteine [cytosol] + Chloride [cytosol]
   Genes: SLC6A14
   Evidence: PMID 18195088
   Note: ATB0 is both sodium and chloride coupled, with reaction stoichiometry 2Na+:1cl:1amino acid. The transporter is localted in the intestine, has a broad substrate specificity (both neutral and cationic amino acids), but is not involved in the transport of aspartate, glutamate and proline (PMID:18195088).

1163. cysteine transport by B0AT3
   Sodium [extracellular space] + L-cysteine [extracellular space] + Chloride [extracellular space] → Sodium [cytosol] + L-cysteine [cytosol] + Chloride [cytosol]
   Genes: SLC6A18 and CLTRN

1164. transport of L-Asparagine into the intestinal cells by ATB0 transporter
   2 Sodium [extracellular space] + L-asparagine [extracellular space] + Chloride [extracellular space] → 2 Sodium [cytosol] + L-asparagine [cytosol] + Chloride [cytosol]
   Genes: SLC6A14
   Evidence: PMID 18195088
   Note: ATB0 is both sodium and chloride coupled, with reaction stoichiometry 2Na+:1cl:1amino acid. The transporter is localted in the intestine, has a broad substrate specificity (both neutral and cationic amino acids), but is not involved in the transport of aspartate, glutamate and proline (PMID:18195088).

1165. asparagine transport by B0AT3
   Sodium [extracellular space] + L-asparagine [extracellular space] + Chloride [extracellular space] → Sodium [cytosol] + L-asparagine [cytosol] + Chloride [cytosol]
   Genes: SLC6A18 and CLTRN

1166. transport of L-Alanine into the intestinal cells by ATB0 transporter
   2 Sodium [extracellular space] + L-alanine [extracellular space] + Chloride [extracellular space] → 2 Sodium [cytosol] + L-alanine [cytosol] + Chloride [cytosol]
   Genes: SLC6A14
   Evidence: PMID 18195088
   Note: ATB0 is both sodium and chloride coupled, with reaction stoichiometry 2Na+:1cl:1amino acid. The transporter is localted in the intestine, has a broad substrate specificity (both neutral and cationic amino acids), but is not involved in the transport of aspartate, glutamate and proline (PMID:18195088).

1167. alanine transport by B0AT3
   Sodium [extracellular space] + L-alanine [extracellular space] + Chloride [extracellular space] → Sodium [cytosol] + L-alanine [cytosol] + Chloride [cytosol]
   Genes: SLC6A18 and CLTRN

1168. transport of beta alanine into the intestinal cells by beta transport system
   2 Sodium [extracellular space] + beta-alanine [extracellular space] + Chloride [extracellular space] → 2 Sodium [cytosol] + beta-alanine [cytosol] + Chloride [cytosol]
   Genes: SLC6A6
   Evidence: PMID 19074966, 2206910, 1324004, 16956961, 15166008, 18195088
   Note: beta transporter system requires chloride ions for optimal uptake of amino acids into the cells. Expressed on both apical and basolateral membranes of renal cells. Transports taurine and beta alanine. (PMID: 18195088)

1169. B-alanine secretion via secretory vesicle (ATP driven)
   Water [cytosol] + ATP [cytosol] + beta-alanine [cytosol] → ADP [cytosol] + proton [cytosol] + hydrogenphosphate [cytosol] + beta-alanine [extracellular space]
   Genes: SLC32A1
   Evidence: PMID 12750892, 15383652
   Note: SAB This reaction represents the ATP driven secretion of glu from the cell.  It leaves out the vesicle because a compartment is not available for that. ATP demand is not known for sure stoichiometrically, but 1:1 H coupling ratio is assumed, which could translate to 3 b-ala/ATP.

1170. Amino acid transporter ATB0+ Facilitated diffusion
   beta-alanine [cytosol] ⇌ beta-alanine [extracellular space]
   Evidence: PMID 10721894, 11787643, 12269802, 12504794, 16955229, 17401668, 18599538, 3132542, 487087, 551321, 6418146, 7731061, 8010975, 8382624, 8654117, 8899554, 911815, 917262

Subsystem: Transport, extracellular